Cardiolipin Biosynthesis CL(i-13:0/i-19:0/i-20:0/23:0) (SMP0525548)

Organism: Mus musculus
Category: Metabolite Pathway / Metabolic

Description:
Cardiolipin (CL) is an important component of the inner mitochondrial membrane where it constitutes about 20% of the total lipid composition. It is essential for the optimal function of numerous enzymes that are involved in mitochondrial energy metabolism (Wikipedia). Cardiolipin biosynthesis occurs mainly in the mitochondria, but there also exists an alternative synthesis route for CDP-diacylglycerol that takes place in the endoplasmic reticulum. This second route may supplement this pathway. All membrane-localized enzymes are coloured dark green in the image. First, dihydroxyacetone phosphate (or glycerone phosphate) from glycolysis is used by the cytosolic enzyme glycerol-3-phosphate dehydrogenase [NAD(+)] to synthesize sn-glycerol 3-phosphate. Second, the mitochondrial outer membrane enzyme glycerol-3-phosphate acyltransferase esterifies an acyl-group to the sn-1 position of sn-glycerol 3-phosphate to form 1-acyl-sn-glycerol 3-phosphate (lysophosphatidic acid or LPA). Third, the enzyme 1-acyl-sn-glycerol-3-phosphate acyltransferase converts LPA into phosphatidic acid (PA or 1,2-diacyl-sn-glycerol 3-phosphate) by esterifying an acyl-group to the sn-2 position of the glycerol backbone. PA is then transferred to the inner mitochondrial membrane to continue cardiolipin synthesis. Fourth, magnesium-dependent phosphatidate cytidylyltransferase catalyzes the conversion of PA into CDP-diacylglycerol. Fifth, CDP-diacylglycerol--glycerol-3-phosphate 3-phosphatidyltransferase synthesizes phosphatidylglycerophosphate (PGP). Sixth, phosphatidylglycerophosphatase and protein-tyrosine phosphatase dephosphorylates PGP to form phosphatidylglycerol (PG). Last, cardiolipin synthase catalyzes the synthesis of cardiolipin by transferring a phosphatidyl group from a second CDP-diacylglycerol to PG. It requires a divalent metal cation cofactor.

Reactions among these elements:
1. Dihydroxyacetone phosphate + NADH => Glycerol 3-phosphate + NAD; catalyst: Glycerol-3-phosphate dehydrogenase [NAD(+)], cytoplasmic (Gpd1)
2. Isotridecanoyl-CoA + Glycerol 3-phosphate => Coenzyme A + LysoPA(i-13:0/0:0); catalyst: Glycerol-3-phosphate acyltransferase
3. LysoPA(i-13:0/0:0) + Isononadecanoyl-CoA => PA(i-13:0/i-19:0) + Coenzyme A; catalyst: 1-Acyl-sn-glycerol-3-phosphate acyltransferase epsilon
4. Cytidine triphosphate + PA(i-13:0/i-19:0) => Pyrophosphate + CDP-DG(i-13:0/i-19:0); catalyst: Phosphatidate cytidylyltransferase 2
5. CDP-DG(i-13:0/i-19:0) + Glycerol 3-phosphate => PGP(i-13:0/i-19:0) + Cytidine monophosphate; catalyst: CDP-diacylglycerol--glycerol-3-phosphate 3-phosphatidyltransferase, mitochondrial

Proteins:
Glycerol-3-phosphate dehydrogenase [NAD(+)], cytoplasmic (Gpd1, P13707); Glycerol-3-phosphate dehydrogenase [NAD(+)], cytoplasmic (Gpd1, Q5DTS5); 1-Acyl-sn-glycerol-3-phosphate acyltransferase epsilon (Agpat5, Q9D1E8); 1-acyl-sn-glycerol-3-phosphate acyltransferase epsilon (Agpat5, Q8CGN6); Phosphatidate cytidylyltransferase 2 (Cds2, Q99L43); Phosphatidate cytidylyltransferase 2 (Cds2, Q6NSU1); CDP-diacylglycerol--glycerol-3-phosphate 3-phosphatidyltransferase, mitochondrial (Pgs1, Q8BHF7); CDP-diacylglycerol--glycerol-3-phosphate 3-phosphatidyltransferase, mitochondrial (Pgs1, Q8R4R7); Phosphatidylglycerophosphatase and protein-tyrosine phosphatase 1 (Ptpmt1, Q66GT5); Phosphatidylglycerophosphatase and protein-tyrosine phosphatase 1 (Ptpmt1, Q9D622); Glycerol-3-phosphate acyltransferase; Cardiolipin synthase

Genes in the diagram:
Gpam, Crls1

Metabolites:
CDP-DG(i-13:0/i-19:0); Coenzyme A; Cytidine monophosphate; Cytidine triphosphate; Dihydroxyacetone phosphate; Glycerol 3-phosphate; Hydrogen Ion; Isononadecanoyl-CoA; Isotridecanoyl-CoA; LysoPA(i-13:0/0:0); NAD; NADH; PA(i-13:0/i-19:0); PG(16:0/16:0); PGP(i-13:0/i-19:0); Phosphate; Pyrophosphate; Water

References:
PMID 3027100, PMID 3755721, PMID 3015943, PMID 1721057, PMID 16682971, PMID 16141072